Carotenoid biosynthesis - Listeria monocytogenes serotype 7 SLCC2482
KEGG pathway lmz00906
Organism: Listeria monocytogenes serotype 7 SLCC2482 (Prokaryotes > Bacteria > Bacilli > Listeria)
Derived from the reference map by orthology, which does not show that the pathway is active here.
Class: Metabolism > Metabolism of terpenoids and polyketides

[Reactions]
- 15-cis-Phytoene => all-trans-Phytofluene. 15-cis-Phytoene + Acceptor <=> all-trans-Phytofluene + Reduced acceptor (R09692, EC 1.3.99.28, 1.3.99.29, 1.3.99.31). Catalysed by phytoene desaturase: LMOSLCC2482_1047.
- all-trans-Phytofluene => all-trans-zeta-Carotene. all-trans-Phytofluene + Acceptor <=> all-trans-zeta-Carotene + Reduced acceptor (R04787, EC 1.3.99.28, 1.3.99.29, 1.3.99.31). Catalysed by phytoene desaturase: LMOSLCC2482_1047.
- all-trans-zeta-Carotene => all-trans-Neurosporene. all-trans-zeta-Carotene + Reduced acceptor + Oxygen <=> all-trans-Neurosporene + 2 H2O + Acceptor (R04798, EC 1.3.99.26, 1.3.99.28, 1.3.99.31). Catalysed by phytoene desaturase: LMOSLCC2482_1047.
- all-trans-Neurosporene => Lycopene. all-trans-Neurosporene + Reduced acceptor + Oxygen <=> Lycopene + Acceptor + 2 H2O (R04800, EC 1.3.99.26, 1.3.99.31). Catalysed by phytoene desaturase: LMOSLCC2482_1047.
